KBase model GCF_000013205.1: Sulfur metabolism
Organism: Synechococcus sp. JA-3-3Ab
3 reactions and 1 gene.
The model file names no subsystems; reactions are grouped by the subsystem or pathway that their identifiers have in BiGG, VMH, KEGG or MetaCyc, so a group may be only a fragment of its pathway.

- APS + trdrd -> AMP + H+ + Sulfite + trdox in the cytosol. AMP,sulfite:thioredoxin-disulfide oxidoreductase(adenosine-5'-phosphosulfate-forming) (EC 1.8.4.10), encoded by CYA_RS05250.
- 3-phosphoadenylylsulfate + trdrd -> Adenosine 3-5-bisphosphate + H+ + Sulfite + trdox in the cytosol. adenosine 3',5'-bisphosphate,sulfite:oxidized-thioredoxin oxidoreductase (3'-phosphoadenosine-5'-phosphosulfate -forming) (EC 1.8.4.8), encoded by CYA_RS05250.
- NH3 + H+ + 2-Oxobutyrate + H2S -> H2O + Homocysteine in the cytosol. L-homocysteine hydrogen-sulfide-lyase (deaminating; 2-oxobutanoate-forming) (EC 4.4.1.2), no gene assigned.